Alanine and Aspartate Metabolism in Saccharomyces cerevisiae S288C
Subsystem of Results_151012_glucose_0.25_iMM904_NADcorrected_1127_FTHFLm_g_m_n_c (tlawrence3/Tasmanian-Devil), a genome-scale metabolic model of Saccharomyces cerevisiae S288C. It holds 7 reactions and 9 genes.
The model file names no subsystems; reactions are grouped by the subsystem or pathway that their identifiers have in BiGG, VMH, KEGG or MetaCyc, so a group may be only a fragment of its pathway.

- 2_Oxoglutarate + L_Alanine <-> L_Glutamate + Pyruvate in the cytosol. L-alanine transaminase (EC 2.6.1.2), encoded by ALT2.
- 2_Oxoglutarate + L_Aspartate <-> L_Glutamate + Oxaloacetate in the cytosol. Aspartate transaminase (EC 2.6.1.1), encoded by AAT2.
- 4 Phospho L aspartate -> L Aspartate 4 semialdehyde in the cytosol. R_ASADi, encoded by HOM2.
- 2_Oxoglutarate + L_Aspartate <-> L_Glutamate + Oxaloacetate in the mitochondrion. Aspartate transaminase (EC 2.6.1.1), encoded by AAT1.
- L_Aspartate + L_Citrulline <-> N omega L Arginino succinate in the cytosol. R_ARGSSr, encoded by ARG1.
- L_Asparagine -> L_Aspartate in the cytosol. L-asparaginase (EC 3.5.1.1, 3.5.1.38, 3.5.5.4), encoded by ASP1.
- L_Aspartate + L_Glutamine -> L_Asparagine + L_Glutamate in the cytosol. Asparagine synthase (glutamine-hydrolysing) (EC 6.3.5.4), encoded by YML096W or ASN2 or ASN1.